Phospholipid Biosynthesis CL(15:0/15:0/16:1(9Z)/22:1(11Z)) (PW760685)

Organism: Escherichia coli
Category: Metabolic

Description:
Phospholipids are membrane components in E. coli. The major phospholipids of E. coli are phosphatidylethanolamine, phosphatidylglycerol and cardiolipin. All phospholipids contain sn-glycerol-3-phosphate esterified with fatty acids at the sn-1 and sn-2 positions. The reaction starts from a glycerone phosphate (dihydroxyacetone phosphate) produced in glycolysis. The glycerone phosphate is transformed to a sn-glycerol 3-phosphate (glycerol 3 phosphate) by NADPH driven glycerol-3-phosphate dehydrogenase. Sn-glycerol 3-phosphate is transformed to a 1-acyl-sn-glycerol 3-phosphate(1-oleyl-2-lyso-phosphatidate , 1-palmitoylglycerol 3-phosphate , 1-stearoyl-sn-glycerol 3-phosphate). This can be achieve by a sn-glycerol-3-phosphate 1-0-acyltransferase that interacts either with a long-chain acyl-CoA or with an acyl-[acp]. The 1-acyl-sn-glycerol 3-phosphate is transformed into a 1,2-diacyl-sn-glycerol 3-phosphate through a 1-acylglycerol-3-phosphate O-acyltransferase. This compound is then converted into a CPD-diacylglycerol through a CTP (phosphatidate cytididyltransferase. CPD-diacylglycerol can be transformed either to a L-1-phosphatidylserine or a L-1-phosphatidylglycerol-phosphate through a phosphatidylserine synthase or a phosphatidylglycerophosphate synthase respectively. The L-1-phosphatidylserine transforms into L-1-phosphatidylethanolamine through a phosphatidylserine decarboxylase, o the other hand L-1-phosphatidylglycerol-phosphate gets transformed into a L-1-phosphatidyl-glycerol through a phosphatidylglycerophosphatase. These 2 products combines produce a cardiolipin and a ethanolamine. The L-1 phosphatidyl-glycerol can also interact with cardiolipin synthase resulting in a glycerol and a cardiolipin.

Reactions among these elements:
1. DG(15:0/15:0/0:0) + Hydrogen Ion + Cytidine triphosphate => CDP-DG(15:0/15:0) + Pyrophosphate; catalyst: CDP-diglyceride synthetase (cdsA)
2. CDP-DG(15:0/15:0) + L-Serine => Cytidine monophosphate + Hydrogen Ion + PS(15:0/15:0); catalyst: phosphatidylserine synthase (pssA)
3. PS(15:0/15:0) + Hydrogen Ion => Carbon dioxide + PE(15:0/15:0); catalyst: phosphatidylserine decarboxylase (psd)
4. Dihydroxyacetone phosphate + Hydrogen Ion + NADPH => NADP + Glycerol 3-phosphate; catalyst: glycerol-3-phosphate dehydrogenase (aerobic) (gpsA)
5. CDP-DG(15:0/15:0) + Glycerol 3-phosphate => PGP(15:0/15:0) + Hydrogen Ion + Cytidine monophosphate; catalyst: CDP-diacylglycerol--glycerol-3-phosphate 3-phosphatidyltransferase, phosphatidylglycerophosphate synthase (pgsA)
6. PGP(15:0/15:0) + Water => PG(15:0/15:0) + Phosphate; catalyst: phosphatidylglycerophosphatase  (pgpB, pgpA)
7. Pentadecanoyl-CoA + Glycerol 3-phosphate => Coenzyme A + LysoPA(15:0/0:0); catalyst: Glycerol-3-phosphate acyltransferase, glycerol-3-phosphate acyltransferase (plsB)

Proteins:
Glycerol-3-phosphate dehydrogenase [NAD(P)+] (gpsA, P0A6S7); Glycerol-3-phosphate acyltransferase (plsB, P0A7A7); 1-acyl-sn-glycerol-3-phosphate acyltransferase (plsC, P26647); Phosphatidate cytidylyltransferase (cdsA, P0ABG1); CDP-diacylglycerol--serine O-phosphatidyltransferase (pssA, P23830); Phosphatidylserine decarboxylase proenzyme (psd, P0A8K1); CDP-diacylglycerol--glycerol-3-phosphate 3-phosphatidyltransferase (pgsA, P0ABF8); Phosphatidylglycerophosphatase B (pgpB, P0A924); Phosphatidylglycerophosphatase A (pgpA, P18200); Cardiolipin synthase C (clsC, P75919)

Metabolites:
CDP-DG(15:0/15:0); Cytidine monophosphate; Cytidine triphosphate; DG(15:0/15:0/0:0); Dihydroxyacetone phosphate; Ethanolamine; Glycerol 3-phosphate; L-Serine; LysoPA(15:0/0:0); NADP; NADPH; PE(15:0/15:0); Pentadecanoyl-CoA; PG(15:0/15:0); PGP(15:0/15:0); PS(15:0/15:0)

References:
PMID 26443744